# Base excision repair - Nocardioides sp. JQ2195
KEGG pathway noca03410
Organism: Nocardioides sp. JQ2195 (Prokaryotes > Bacteria > Actinomycetota > Nocardioides)
The steps and any description are KEGG's general ones. This genome's genes are matched to them by orthology.
Only part of this genome's gene assignments is listed here.
Class: Genetic Information Processing > Replication and repair

[Genes]
- xth (ncot_14770): exodeoxyribonuclease III [K01142; EC 3.1.11.2]
- ncot_14950: DNA-3-methyladenine glycosylase I [K01246; EC 3.2.2.20]
- ligA (ncot_05405): DNA ligase (NAD+) [K01972; EC 6.5.1.2]
- polA (ncot_07200): DNA polymerase I [K02335; EC 2.7.7.7]
- ncot_17455: A/G-specific adenine glycosylase [K03575; EC 3.2.2.31]
- ncot_03435: double-stranded uracil-DNA glycosylase [K03649; EC 3.2.2.28]
- ncot_13705: DNA-3-methyladenine glycosylase [K03652; EC 3.2.2.21]
- ncot_00550: formamidopyrimidine-DNA glycosylase [K10563; EC 3.2.2.23, 4.2.99.18]
- mutM (ncot_05945): formamidopyrimidine-DNA glycosylase [K10563; EC 3.2.2.23, 4.2.99.18]
- nth (ncot_17865): endonuclease III [K10773; EC 3.2.2.-, 4.2.99.18]
- ncot_05800: AraC family transcriptional regulator, regulatory protein of adaptative response / DNA-3-methyladenine glycosylase II [K13529; EC 3.2.2.21]
- ncot_15410: uracil-DNA glycosylase [K21929; EC 3.2.2.27]
